CEN.PK113-7D (cdanielmachado/yeast_36_strains): Arginine and proline metabolism
Organism: Saccharomyces cerevisiae S288C
39 reactions and 28 genes.
The model file names no subsystems; reactions are grouped by the subsystem or pathway that their identifiers have in BiGG, VMH, KEGG or MetaCyc, so a group may be only a fragment of its pathway.

1. Adenosylmethionine decarboxylase, EC 4.1.1.50
   S-Adenosyl-L-methionine + H+ -> S-Adenosylmethioninamine + CO2  (cytosol)
   Genes: SPE2 [YOL052C]

2. Spermidine synthase, EC 2.5.1.16
   S-Adenosylmethioninamine + Putrescine -> 5-Methylthioadenosine + H+ + Spermidine  (cytosol)
   Genes: SPE3 [YPR069C]

3. 5  methylthioadenosine phosphorylase, EC 2.4.2.28
   5-Methylthioadenosine + Phosphate -> 5-Methylthio-5-deoxy-D-ribose 1-phosphate + Adenine  (cytosol)
   Genes: MEU1 [YLR017W]

4. 5-methylthioribose-1-phosphate isomerase, EC 5.3.1.23
   5-Methylthio-5-deoxy-D-ribose 1-phosphate <-> 5-Methylthio-5-deoxy-D-ribulose 1-phosphate  (cytosol)

5. 5-Methylthio-5-deoxy-D-ribulose 1-phosphate dehydratase, EC 4.2.1.109
   5-Methylthio-5-deoxy-D-ribulose 1-phosphate -> 2,3-diketo-5-methylthio-1-phosphopentane + H2O  (cytosol)

6. 2 3 diketo 5 methylthio 1 phosphopentane degradation reaction
   2,3-diketo-5-methylthio-1-phosphopentane + 3 H2O -> 2-keto-4-methylthiobutyrate + Formate + 6 H+ + Phosphate  (cytosol)
   Genes: ADI1 [YMR009W] and UTR4 [YEL038W]

7. 2-keto-4-methylthiobutyrate transamination, EC 2.6.1.5, 2.6.1.57
   2-keto-4-methylthiobutyrate + L-Glutamate -> 2-Oxoglutarate + L-Methionine  (cytosol)

8. 4-aminobutyrate transaminase, EC 2.6.1.19
   4-Aminobutanoate + 2-Oxoglutarate -> L-Glutamate + Succinic semialdehyde  (cytosol)
   Genes: UGA1 [YGR019W]

9. Glutamate 5-kinase, EC 2.7.2.11
   ATP + L-Glutamate -> ADP + L-Glutamate 5-phosphate  (cytosol)
   Genes: PRO1 [YDR300C]

10. Glutamate-5-semialdehyde dehydrogenase, EC 1.2.1.41
   L-Glutamate 5-phosphate + H+ + NADPH -> L-Glutamate 5-semialdehyde + NADP+ + Phosphate  (cytosol)
   Genes: PRO2 [YOR323C]

11. L-glutamate 5-semialdehyde dehydratase (spontaneous)
   L-Glutamate 5-semialdehyde <-> 1-Pyrroline-5-carboxylate + H2O + H+  (cytosol)

12. Pyrroline-5-carboxylate reductase, EC 1.5.1.2
   1-Pyrroline-5-carboxylate + 2 H+ + NADPH -> NADP+ + L-Proline  (cytosol)
   Genes: PRO3 [YER023W]

13. Glutamate 5 semialdehyde dehydrogenase, EC 1.2.1.41
   L-Glutamate 5-phosphate + H+ + NADH -> L-Glutamate 5-semialdehyde + NAD+ + Phosphate  (cytosol)
   Genes: PRO2 [YOR323C]

14. Succinate-semialdehyde dehydrogenase (NADP), EC 1.2.1.16, 1.2.1.79
   H2O + NADP+ + Succinic semialdehyde -> 2 H+ + NADPH + Succinate  (cytosol)
   Genes: UGA2 [YBR006W]

15. L erythro 4 Hydroxyglutamate2 oxoglutarate aminotransferase, EC 2.6.1.23
   2-Oxoglutarate + L erythro 4 Hydroxyglutamate -> 4 Hydroxy 2 oxoglutarate + L-Glutamate  (cytosol)
   Genes: AAT2 [YLR027C]

16. Ornithine transaminase, EC 2.6.1.13
   2-Oxoglutarate + Ornithine -> L-Glutamate 5-semialdehyde + L-Glutamate  (cytosol)
   Genes: CAR2 [YLR438W]

17. Deoxyhypusine synthase  cytosolicmitochondrial
   H2O [cytosol] + Ubiquinone 6 [mitochondria] + Spermidine [cytosol] -> 1 3 Diaminopropane [cytosol] + 4-Aminobutanal [cytosol] + Ubiquinol 6 [mitochondria]
   Genes: DYS1 [YHR068W]

18. Spermidine acetyltransferase, EC 2.3.1.57
   Acetyl-CoA + Spermidine -> N1-Acetylspermidine + CoA + H+  (cytosol)

19. Amidase, EC 3.5.1.4
   4 Guanidinobutanamide + H2O -> 4 Guanidinobutanoate + Ammonium  (cytosol)
   Genes: HER2 [YMR293C] or AMD2 [YDR242W]

20. N acetylputrescine oxygen oxireductase  deaminating, EC 1.4.3.4
   N Acetylputrescine + H2O + O2 -> Hydrogen peroxide + N4 Acetylaminobutanal + Ammonium  (cytosol)

21. N4 AcetylaminobutanalNAD oxidoreductase, EC 1.2.1.3
   H2O + N4 Acetylaminobutanal + NAD+ -> 4 Acetamidobutanoate + 2 H+ + NADH  (cytosol)

22. Carbamoyl-phosphate synthase (glutamine-hydrolysing), EC 6.3.5.5
   2 ATP + L-Glutamine + H2O + Bicarbonate -> 2 ADP + Carbamoyl phosphate + L-Glutamate + 2 H+ + Phosphate  (cytosol)
   Genes: (CPA2 [YJR109C] and CPA1 [YOR303W]) or URA2 [YJL130C]

23. Ornithine carbamoyltransferase, EC 2.1.3.3
   Carbamoyl phosphate + Ornithine -> L-Citrulline + H+ + Phosphate  (cytosol)
   Genes: ARG3 [YJL088W]

24. Argininosuccinate synthase, EC 6.3.4.5
   L-Aspartate + ATP + L-Citrulline <-> AMP + N(omega)-(L-Arginino)succinate + H+ + Diphosphate  (cytosol)
   Genes: ARG1 [YOL058W]

25. Argininosuccinate lyase, EC 4.3.2.1
   N(omega)-(L-Arginino)succinate <-> L-Arginine + Fumarate  (cytosol)
   Genes: ARG4 [YHR018C]

26. L erythro 4 Hydroxyglutamate2 oxoglutarate aminotransferase  peroxisomal, EC 2.6.1.23
   2-Oxoglutarate + L erythro 4 Hydroxyglutamate -> 4 Hydroxy 2 oxoglutarate + L-Glutamate  (peroxisome/glyoxysome)
   Genes: AAT2 [YLR027C]

27. L hydroxyproline reductase  NAD, EC 1.5.1.12, 1.5.1.2
   L 1 Pyrroline 3 hydroxy 5 carboxylate + 2 H+ + NADH -> Trans 4 Hydroxy L proline + NAD+  (cytosol)
   Genes: PRO3 [YER023W]

28. L hydroxyproline reductase  NADP, EC 1.5.1.12, 1.5.1.2
   L 1 Pyrroline 3 hydroxy 5 carboxylate + 2 H+ + NADPH -> Trans 4 Hydroxy L proline + NADP+  (cytosol)
   Genes: PRO3 [YER023W]

29. L hydroxyproline dehydrogenase  NAD   mitochondrial, EC 1.5.1.12, 1.5.1.2
   Trans 4 Hydroxy L proline + NAD+ -> L 1 Pyrroline 3 hydroxy 5 carboxylate + 2 H+ + NADH  (mitochondria)
   Genes: PUT2 [YHR037W]

30. L 1 pyrroline 3 hydroxy 5 carboxylate dehydrogenase, EC 1.2.1.88, 1.5.1, 1.5.1.12
   L 1 Pyrroline 3 hydroxy 5 carboxylate + 2 H2O + NAD+ -> L erythro 4 Hydroxyglutamate + H+ + NADH  (mitochondria)
   Genes: PUT2 [YHR037W]

31. L 4 hydroxyglutamate semialdehyde dehydrogenase  mitochondrial, EC 1.2.1, 1.2.1.88
   L 4 Hydroxyglutamate semialdehyde + H2O + NAD+ <-> L erythro 4 Hydroxyglutamate + 2 H+ + NADH  (mitochondria)
   Genes: PUT2 [YHR037W]

32. L erythro 4 Hydroxyglutamate2 oxoglutarate aminotransferase  mitochondrial, EC 2.6.1.23
   2-Oxoglutarate + L erythro 4 Hydroxyglutamate -> 4 Hydroxy 2 oxoglutarate + L-Glutamate  (mitochondria)
   Genes: AAT1 [YKL106W]

33. Acteylornithine transaminase  irreversible  mitochondrial, EC 2.6.1.11
   N-Acetyl-L-glutamate 5-semialdehyde + L-Glutamate -> N2-Acetyl-L-ornithine + 2-Oxoglutarate  (mitochondria)
   Genes: ARG8 [YOL140W]

34. Ornithine transacetylase  irreversible  mitochondrial, EC 2.3.1.35
   N2-Acetyl-L-ornithine + L-Glutamate -> N-Acetyl-L-glutamate + Ornithine  (mitochondria)
   Genes: ARG7 [YMR062C]

35. Acetylglutamate kinase  mitochondrial, EC 2.7.2.8
   N-Acetyl-L-glutamate + ATP -> N-Acetyl-L-glutamyl 5-phosphate + ADP  (mitochondria)
   Genes: ARG56 [YER069W]

36. L 1 Pyrroline 3 hydroxy 5 carboxylate spontaneous conversion to L 4 Hydroxyglutamate semialdehyde  mitochondrial
   L 1 Pyrroline 3 hydroxy 5 carboxylate + H2O + H+ <-> L 4 Hydroxyglutamate semialdehyde  (mitochondria)

37. L hydroxyproline dehydrogenase  NADP   mitochondrial, EC 1.5.1.12, 1.5.1.2
   Trans 4 Hydroxy L proline + NADP+ -> L 1 Pyrroline 3 hydroxy 5 carboxylate + 2 H+ + NADPH  (mitochondria)
   Genes: PUT2 [YHR037W]

38. Ornithine Decarboxylase, EC 4.1.1.17
   H+ + Ornithine -> CO2 + Putrescine  (cytosol)
   Genes: SPE1 [YKL184W]

39. Proline oxidase  NAD   mitochondrial, EC 1.5.1.2, 1.5.99.8
   NAD+ + L-Proline -> 1-Pyrroline-5-carboxylate + 2 H+ + NADH  (mitochondria)
   Genes: PUT1 [YLR142W]